One subsystem of AGORA2 Escherichia coli UMN026, a genome-scale metabolic model of Escherichia coli UMN026, version 2.01: 17 reactions and 17 genes.

1. arabinose-5-phosphate isomerase, EC 5.3.1.13
   D-ribulose 5-phosphate(2-) ⇌ D-Arabinose 5-phosphate  (cytosol)
   Genes: ECUMN_3677 or ECUMN_3419

2. altronate hydrolase, EC 4.2.1.7
   D-Altronate → 2-Dehydro-3-deoxy-D-gluconate + Water  (cytosol)
   Genes: ECUMN_3575

3. 2-dehydro-3-deoxygluconokinase, EC 2.7.1.178, 2.7.1.45
   2-Dehydro-3-deoxy-D-gluconate + ATP → 2-Dehydro-3-deoxy-D-gluconate 6-phosphate + ADP + proton  (cytosol)
   Genes: ECUMN_4028

4. L-arabinose isomerase, EC 5.3.1.4
   L-arabinose ⇌ L-Ribulose  (cytosol)
   Genes: ECUMN_0063

5. glucuronate isomerase (D-glucuronate), EC 5.3.1.12
   D-glucuronate ⇌ D-Fructuronate  (cytosol)
   Genes: ECUMN_3576

6. Mannonate oxidoreductase, EC 1.1.1.57
   D-Mannonate + Nicotinamide adenine dinucleotide ⇌ D-Fructuronate + proton + Nicotinamide adenine dinucleotide - reduced  (cytosol)
   Genes: ECUMN_4931 or ECUMN_1809

7. glucuronate isomerase (D-galacturonate), EC 5.3.1.12
   D-Galacturonate ⇌ D-Tagaturonate  (cytosol)
   Genes: ECUMN_3576

8. tagaturonate reductase, EC 1.1.1.58
   D-Altronate + Nicotinamide adenine dinucleotide ⇌ proton + Nicotinamide adenine dinucleotide - reduced + D-Tagaturonate  (cytosol)
   Genes: ECUMN_1789

9. 3-keto-L-gulonate 6-phosphate decarboxylase, EC 4.1.1.85
   3-keto-L-gulonate-6-phosphate + proton → Carbon dioxide + L-Xylulose 5-phosphate  (cytosol)
   Genes: ECUMN_4729

10. L-ribulose-5-phosphate 3-epimerase, EC 5.1.3.22, 5.-.-.-
   L-Ribulose 5-phosphate ⇌ L-Xylulose 5-phosphate  (cytosol)
   Genes: 585056.7.4015_38.peg

11. Lacaldehyde reductase (R-propane-1,2-diol forming), NADPH, EC 1.1.1.21
   proton + (R)-lactaldehyde + Nicotinamide adenine dinucleotide phosphate - reduced ⇌ (R)-propane-1,2-diol + Nicotinamide adenine dinucleotide phosphate  (cytosol)
   Genes: ECUMN_2348

12. D-mannonate hydrolyase, EC 4.2.1.8
   D-Mannonate → 2-Dehydro-3-deoxy-D-gluconate + Water  (cytosol)
   Genes: ECUMN_4930

13. L-ribulose-phosphate 4-epimerase, EC 5.1.3.4
   L-Ribulose 5-phosphate ⇌ D-xylulose 5-phosphate(2-)  (cytosol)
   Genes: ECUMN_0062

14. Rhamnulokinase, EC 2.7.1.5
   ATP + L-xylulose ⇌ ADP + proton + L-Xylulose 1-phosphate  (cytosol)
   Genes: ECUMN_4432

15. xylose isomerase, EC 5.3.1.5
   aldehydo-D-xylose ⇌ D-xylulose  (cytosol)
   Genes: ECUMN_4076

16. 3-Dehydro-L-gulonate:NAD+ 2-oxidoreductase, EC 1.1.1.130
   3-dehydro-L-gulonate + Nicotinamide adenine dinucleotide phosphate ⇌ (4R,5S)-4,5,6-trihydroxy-2,3-dioxohexanoate + proton + Nicotinamide adenine dinucleotide phosphate - reduced  (cytosol)
   Genes: ECUMN_4088

17. 2,3 dioxo-L-gulonate reductase, EC 1.1.1.-
   (4R,5S)-4,5,6-trihydroxy-2,3-dioxohexanoate + proton + Nicotinamide adenine dinucleotide - reduced → 3-dehydro-L-gulonate + Nicotinamide adenine dinucleotide  (cytosol)
   Genes: ECUMN_4088

Subsystem: Pentose and glucuronate interconversions